A KEGG organism pathway
Organism: Synechocystis sp. PCC 6803 GT-S (Prokaryotes > Bacteria > Cyanobacteriota > Synechocystis)
Derived from the reference map by orthology, which does not show that the pathway is active here.

[Reactions]
* alpha-Aminopropiononitrile => Alanine. alpha-Aminopropiononitrile + 2 H2O <=> Alanine + Ammonia (R03542, EC 3.5.5.1). Catalysed by nitrilase: merR (SYNGTS_2754).
* gamma-Amino-gamma-cyanobutanoate => Glutamate. gamma-Amino-gamma-cyanobutanoate + 2 H2O <=> Glutamate + Ammonia (R01887, EC 3.5.5.1). Catalysed by nitrilase: merR.
* L-Asparagine => L-Aspartate. L-Asparagine + H2O <=> L-Aspartate + Ammonia (R00485, EC 3.5.1.1). Catalysed by L-asparaginase: sll0585 (SYNGTS_2662); L-asparaginase / beta-aspartyl-peptidase: sll0422 (SYNGTS_1909).
* 3-Cyano-L-alanine => gamma-Glutamyl-beta-cyanoalanine. 3-Cyano-L-alanine + L-Glutamate <=> gamma-Glutamyl-beta-cyanoalanine + H2O (R03970, EC 2.3.2.2). Catalysed by gamma-glutamyltranspeptidase / glutathione hydrolase: ggt (SYNGTS_1695).
* 3-Aminopropiononitrile => gamma-Glutamyl-beta-aminopropiononitrile. 3-Aminopropiononitrile + L-Glutamate <=> gamma-Glutamyl-beta-aminopropiononitrile + H2O (R03971, EC 2.3.2.2). Catalysed by gamma-glutamyltranspeptidase / glutathione hydrolase: ggt.
* Dhurrin => (S)-4-Hydroxymandelonitrile. Dhurrin + H2O <=> (S)-4-Hydroxymandelonitrile + beta-D-Glucose (R10035, EC 3.2.1.21). Catalysed by beta-glucosidase: bgl (SYNGTS_1860).
* Glycine <=> L-Serine. 5,10-Methylenetetrahydrofolate + Glycine + H2O <=> Tetrahydrofolate + L-Serine (R00945, EC 2.1.2.1). Catalysed by glycine hydroxymethyltransferase: gylA (SYNGTS_0549).
* Prunasin => Mandelonitrile. Prunasin + H2O <=> Mandelonitrile + D-Glucose (R02558, EC 3.2.1.21). Catalysed by beta-glucosidase: bgl.
* Amygdalin => Prunasin. Prunasin + D-Glucose <=> Amygdalin + H2O (R02985, EC 3.2.1.21). Catalysed by beta-glucosidase: bgl.
* Lotaustralin => (2R)-2-Hydroxy-2-methylbutanenitrile. Lotaustralin + H2O <=> (2R)-2-Hydroxy-2-methylbutanenitrile + beta-D-Glucose (R10039, EC 3.2.1.21). Catalysed by beta-glucosidase: bgl.
* Linamarin => Acetone cyanohydrin. Linamarin + H2O <=> Acetone cyanohydrin + beta-D-Glucose (R10040, EC 3.2.1.21). Catalysed by beta-glucosidase: bgl.

[Compounds on the reference map, across all species]
Ammonia; Glycine; L-Aspartate; L-Serine; L-Phenylalanine; L-Tyrosine; L-Cysteine; L-Asparagine; L-Valine; Glutamate; L-Isoleucine; Formamide; Mandelonitrile; Prunasin; Hydrogen cyanide; Alanine; Linamarin; 3-Cyano-L-alanine; Acetone cyanohydrin; N-Hydroxy-L-tyrosine; (E)-2-Methylpropanal oxime; (S)-4-Hydroxymandelonitrile; (E)-4-Hydroxyphenylacetaldoxime; Dhurrin; 3-Aminopropiononitrile; gamma-Glutamyl-beta-cyanoalanine; alpha-Aminopropiononitrile; gamma-Amino-gamma-cyanobutanoate; gamma-Glutamyl-beta-aminopropiononitrile; Amygdalin; Lotaustralin; N,N-Dihydroxy-L-tyrosine; Phenylacetonitrile; (Z)-Phenylacetaldehyde oxime; (2R)-2-Hydroxy-2-methylbutanenitrile; (E)-2-Methylbutanal oxime; N-Hydroxy-L-phenylalanine; (E)-Phenylacetaldoxime; N,N-Dihydroxy-L-phenylalanine; N-Hydroxy-L-isoleucine; N,N-Dihydroxy-L-isoleucine; (Z)-2-Methylbutanal oxime; N-Hydroxy-L-valine; N,N-Dihydroxy-L-valine; (Z)-2-Methylpropanal oxime

Name of this pathway: Cyanoamino acid metabolism - Synechocystis sp. PCC 6803 GT-S
KEGG pathway syy00460
Class: Metabolism > Metabolism of other amino acids

[Related pathways]
* Alanine, aspartate and glutamate metabolism; Glycine, serine and threonine metabolism; Cysteine and methionine metabolism; Valine, leucine and isoleucine biosynthesis; Tyrosine metabolism; Phenylalanine metabolism; beta-Alanine metabolism; Selenocompound metabolism; D-Amino acid metabolism; Glutathione metabolism; Nitrogen metabolism
